The Consensus Genome-Scale Metabolic Model of Yeast (hongzhonglu/digital_cell_course): Fructose and mannose metabolism
Organism: Saccharomyces cerevisiae S288C
10 reactions and 10 genes.

1. mannose-1-phosphate guanylyltransferase, EC 2.7.7.13
   D-mannose 1-phosphate + GTP + H+ -> diphosphate + GDP-alpha-D-mannose  (cytoplasm)
   Genes: PSA1 [YDL055C]

2. phosphomannomutase, EC 5.4.2.8
   D-mannose 1-phosphate <-> D-mannose 6-phosphate  (cytoplasm)
   Genes: SEC53 [YFL045C]

3. mannose-6-phosphate isomerase, EC 5.3.1.8
   D-mannose 6-phosphate <-> D-fructose 6-phosphate  (cytoplasm)
   Genes: PMI40 [YER003C]
   Note: alternative MetaNetX ID MNXR124423 (PR #220)

4. 6-phosphofructo-2-kinase, EC 2.7.1.105
   ATP + D-fructose 6-phosphate -> ADP + beta-D-fructose 2,6-bisphosphate + H+  (cytoplasm)
   Genes: PFK26 [YIL107C] or PFK27 [YOL136C]

5. fructose-2,6-bisphosphate 2-phosphatase, EC 3.1.3.46
   beta-D-fructose 2,6-bisphosphate + H2O -> D-fructose 6-phosphate + phosphate  (cytoplasm)
   Genes: YLR345W or FBP26 [YJL155C]

6. fructose-1-phosphate kinase
   ATP + D-fructose 1-phosphate -> ADP + D-fructose 1,6-bisphosphate + H+  (cytoplasm)

7. 2-O-(6-phospho-alpha-D-mannosyl)-D-glycerate 6-phosphomannohydrolase, EC 3.2.1.24
   H2O + 2-O-(6-phospho-alpha-D-mannosyl)-D-glycerate -> D-mannose 6-phosphate + D-Glycerate  (vacuole)
   Genes: AMS1 [YGL156W]
   Note: added after new annotation (PR #142) | KEGG ID curated (PR #220)

8. Alpha-mannosidase (EC 3.2.1.24) (Alpha-D-mannoside mannohydrolase)
   H2O + alpha-D-mannoside -> alpha-D-mannopyranose + non glycosylated sugar acceptor  (vacuole)
   Genes: AMS1 [YGL156W]
   Note: added after new annotation (PR #142)

9. ATP:D-fructose-6-phosphate 2-phosphotransferase, EC 2.7.1.105, 3.1.3.46
   ATP + beta-D-Fructose 6-phosphate -> ADP + beta-D-fructose 2,6-bisphosphate + H+  (cytoplasm)
   Genes: YLR345W
   Note: added after new annotation (PR #142)

10. D-glyceraldehyde kinase, EC 2.7.1.28
   ATP + D-glyceraldehyde -> ADP + glyceraldehyde 3-phosphate + H+  (cytoplasm)
   Genes: DAK1 [YML070W] or DAK2 [YFL053W]
   Note: New rxns from databases curation (PR #304)

Genes: PFK26, PFK27, YLR345W, FBP26, PSA1, PMI40, SEC53, AMS1, DAK1, DAK2